Bacterial secretion system - Arthrobacter sp. Rue61a
KEGG pathway arr03070
Organism: Arthrobacter sp. Rue61a (Prokaryotes > Bacteria > Actinomycetota > Arthrobacter)
Derived from the reference map by orthology, which does not show that the pathway is active here.
Class: Environmental Information Processing > Membrane transport

Gram-negative bacteria secrete a wide range of proteins whose functions include biogenesis of organelles, such as pilli and flagella, nutrient acquisition, virulence, and efflux of drugs and other toxins. Six distinct secretion systems have been shown to mediate protein export through the inner and outer membranes of Gram-negative bacteria. These pathways are highly conserved throughout the Gram-negative bacterial species. In Gram-positive bacteria, secreted proteins are commonly translocated across the single membrane by the Sec pathway or the two-arginine (Tat) pathway.

Genes:
secD (ARUE_c24500): protein-export membrane protein SecD [K03072]
secF (ARUE_c24490): protein-export membrane protein SecF [K03074]
secE (ARUE_c31160): preprotein translocase, SecE subunit [K03073]
secY (ARUE_c30780): preprotein translocase subunit SecY [K03076]
yajC (ARUE_c24510): preprotein translocase, YajC subunit [K03210]
oxaA (ARUE_c43360): membrane protein OxaA [K03217]
secA (ARUE_c28450): protein translocase subunit SecA [K03070; EC 7.4.2.8]
ftsY (ARUE_c26180): cell division protein FtsY [K03110]
ffh (ARUE_c26130): signal recognition particle protein Ffh [K03106; EC 3.6.5.4]
tatA (ARUE_c23390): twin-arginine translocation protein, TatA/E [K03116]
ARUE_c29310: putative twin-arginine translocation protein [K03117]
tatC (ARUE_c23400): Sec-independent protein translocase protein TatC [K03118]
